# Cardiolipin Biosynthesis CL(18:1(11Z)/18:3(9Z,12Z,15Z)/20:1(11Z)/20:4(5Z,8Z,11Z,14Z)) (SMP0099645, PW100668)

Organism: Drosophila melanogaster
Category: Metabolite Pathway / Metabolic

## Summary
Cardiolipin (CL) is an important component of the inner mitochondrial membrane where it constitutes about 20% of the total lipid composition. It is essential for the optimal function of numerous enzymes that are involved in mitochondrial energy metabolism (Wikipedia). Cardiolipin biosynthesis occurs mainly in the mitochondria, but there also exists an alternative synthesis route for CDP-diacylglycerol that takes place in the endoplasmic reticulum. This second route may supplement this pathway. All membrane-localized enzymes are coloured dark green in the image. First, dihydroxyacetone phosphate (or glycerone phosphate) from glycolysis is used by the cytosolic enzyme glycerol-3-phosphate dehydrogenase [NAD(+)] to synthesize sn-glycerol 3-phosphate. Second, the mitochondrial outer membrane enzyme glycerol-3-phosphate acyltransferase esterifies an acyl-group to the sn-1 position of sn-glycerol 3-phosphate to form 1-acyl-sn-glycerol 3-phosphate (lysophosphatidic acid or LPA). Third, the enzyme 1-acyl-sn-glycerol-3-phosphate acyltransferase converts LPA into phosphatidic acid (PA or 1,2-diacyl-sn-glycerol 3-phosphate) by esterifying an acyl-group to the sn-2 position of the glycerol backbone. PA is then transferred to the inner mitochondrial membrane to continue cardiolipin synthesis. Fourth, magnesium-dependent phosphatidate cytidylyltransferase catalyzes the conversion of PA into CDP-diacylglycerol. Fifth, CDP-diacylglycerol--glycerol-3-phosphate 3-phosphatidyltransferase synthesizes phosphatidylglycerophosphate (PGP). Sixth, phosphatidylglycerophosphatase and protein-tyrosine phosphatase dephosphorylates PGP to form phosphatidylglycerol (PG). Last, cardiolipin synthase catalyzes the synthesis of cardiolipin by transferring a phosphatidyl group from a second CDP-diacylglycerol to PG. It requires a divalent metal cation cofactor.

## Reactions
1. NADH + Dihydroxyacetone phosphate + Hydrogen Ion => NAD + Glycerol 3-phosphate; catalysed by Glycerol-3-phosphate dehydrogenase [NAD(+)], cytoplasmic (Gpdh)
2. Glycerol 3-phosphate + cis-Vaccenoyl-CoA => Coenzyme A + LPA(18:1(11Z)/0:0); catalysed by BcDNA.GH07066 (mino)
3. alpha-Linolenoyl-CoA + LPA(18:1(11Z)/0:0) => Coenzyme A + PA(18:1(11Z)/18:3(9Z,12Z,15Z)); catalysed by 1-acyl-sn-glycerol-3-phosphate acyltransferase (Agpat1)
4. Transport: PA(18:1(11Z)/18:3(9Z,12Z,15Z)) [Mitochondrial Outer Membrane] => PA(18:1(11Z)/18:3(9Z,12Z,15Z)) [Mitochondrial Inner Membrane]
5. Cytidine triphosphate + PA(18:1(11Z)/18:3(9Z,12Z,15Z)) => CDP-DG(18:1(11Z)/18:3(9Z,12Z,15Z)) + Pyrophosphate; catalysed by Phosphatidate cytidylyltransferase (CdsA-RA); EC 2.7.7.41
6. CDP-DG(18:1(11Z)/18:3(9Z,12Z,15Z)) + Glycerol 3-phosphate => Cytidine monophosphate + PGP(18:1(11Z)/18:3(9Z,12Z,15Z)); catalysed by CDP-diacylglycerol--glycerol-3-phosphate 3-phosphatidyltransferase (PL D); EC 2.7.8.5
7. Water + PGP(18:1(11Z)/18:3(9Z,12Z,15Z)) => PG(18:1(11Z)/18:3(9Z,12Z,15Z)) + Phosphate; catalysed by Phosphatidylglycerophosphatase and protein-tyrosine phosphatase 1 (PTPMT1)
8. PG(18:1(11Z)/18:3(9Z,12Z,15Z)) + CDP-DG(20:1(11Z)/20:4(5Z,8Z,11Z,14Z)) => Cytidine monophosphate + CL(18:1(11Z)/18:3(9Z,12Z,15Z)/20:1(11Z)/20:4(5Z,8Z,11Z,14Z)); catalysed by Probable cardiolipin synthase (CMP-forming) (CLS)

## Linked pathways
Glycolysis via Dihydroxyacetone phosphate

## Proteins
Phosphatidate cytidylyltransferase (CdsA-RA, B6IDT4); BcDNA.GH07066 (mino, Q9Y137); 1-acyl-sn-glycerol-3-phosphate acyltransferase (Agpat1, Q9VYJ4); Glycerol-3-phosphate dehydrogenase [NAD(+)], cytoplasmic (Gpdh, Q9VML0); CDP-diacylglycerol--glycerol-3-phosphate 3-phosphatidyltransferase (PL D, Q9VE36); Phosphatidylglycerophosphatase and protein-tyrosine phosphatase 1 (PTPMT1, Q9VCI6); Probable cardiolipin synthase (CMP-forming) (CLS, Q9VBN4)

## Metabolites
CDP-DG(18:1(11Z)/18:3(9Z,12Z,15Z)); CDP-DG(20:1(11Z)/20:4(5Z,8Z,11Z,14Z)); CL(18:1(11Z)/18:3(9Z,12Z,15Z)/20:1(11Z)/20:4(5Z,8Z,11Z,14Z)); Coenzyme A; Cytidine monophosphate; Cytidine triphosphate; Dihydroxyacetone phosphate; Glycerol 3-phosphate; Hydrogen Ion; LPA(18:1(11Z)/0:0); NAD; NADH; PA(18:1(11Z)/18:3(9Z,12Z,15Z)); PG(18:1(11Z)/18:3(9Z,12Z,15Z)); PGP(18:1(11Z)/18:3(9Z,12Z,15Z)); Phosphate; Pyrophosphate; Water; alpha-Linolenoyl-CoA; cis-Vaccenoyl-CoA

## References
PMID 21676256, PMID 22409430, PMID 21985965, PMID 10731132, PMID 12537568, PMID 12537572